A KEGG organism pathway
Organism: Sinocyclocheilus rhinocerous (Eukaryotes > Animals > Fishes > Cypriniformes) (part 13 of 15)
Genes are placed on KEGG's reference pathway by orthology. The organism may not use every step.

Further reactions:
Pyridoxal <=> Pyridoxine. Pyridoxine + Oxygen <=> Pyridoxal + Hydrogen peroxide (R01711, EC 1.4.3.5). Catalysed by pyridoxamine 5'-phosphate oxidase: 107743793, 107754092.
(R)-S-Lactoylglutathione <=> (R)-Lactate. (R)-S-Lactoylglutathione + H2O <=> Glutathione + (R)-Lactate (R01736, EC 3.1.2.6). Catalysed by hydroxyacylglutathione hydrolase: hagh (107728798), 107758093.
D-Sorbitol <=> alpha-D-Glucose. D-Sorbitol + NADP+ <=> alpha-D-Glucose + NADPH + H+ (R01787, EC 1.1.1.21). Catalysed by aldehyde reductase: akr1b1.2, 107729832.
Sedoheptulose <=> Sedoheptulose 7-phosphate. ATP + Sedoheptulose <=> ADP + Sedoheptulose 7-phosphate (R01844, EC 2.7.1.14). Catalysed by sedoheptulokinase: shpk (107746823).
D-Glucosamine <=> D-Glucosamine 6-phosphate. ATP + D-Glucosamine <=> ADP + D-Glucosamine 6-phosphate (R01961, EC 2.7.1.1). Catalysed by hexokinase: 107708252, 107725456, 107725457, 107743550, 107743551, hk2.
Histamine <=> Imidazole-4-acetaldehyde. Histamine + Oxygen + H2O <=> Imidazole-4-acetaldehyde + Ammonia + Hydrogen peroxide (R02150, EC 1.4.3.22). Catalysed by diamine oxidase: 107713450, 107753085.
Imidazole-4-acetaldehyde <=> Imidazole-4-acetate. Imidazole-4-acetaldehyde + NAD+ + H2O <=> Imidazole-4-acetate + NADH + H+ (R04065, EC 1.2.1.3). Catalysed by aldehyde dehydrogenase (NAD+): 107713209, 107717251, 107728351, aldh3a2a, 107729490, aldh16a1, 107731974, 107740012; aldehyde dehydrogenase family 9 member A1: aldh9a1b, 107731138, 107745793; aldehyde dehydrogenase family 7 member A1: aldh7a1.
Histamine <=> N-Methylhistamine. S-Adenosyl-L-methionine + Histamine <=> S-Adenosyl-L-homocysteine + N-Methylhistamine (R02155, EC 2.1.1.8). Catalysed by histamine N-methyltransferase: 107720324, 107751616.
N-Methylhistamine <=> Methylimidazole acetaldehyde. N-Methylhistamine + H2O + Oxygen <=> Methylimidazole acetaldehyde + Ammonia + Hydrogen peroxide (R04674, EC 1.4.3.22, 1.4.3.4). Catalysed by monoamine oxidase: 107720686, 107730423, maoa, 107756728; diamine oxidase: 107713450, 107753085.
Methylimidazole acetaldehyde <=> Methylimidazoleacetic acid. Methylimidazole acetaldehyde + NAD+ + H2O <=> Methylimidazoleacetic acid + NADH + H+ (R04996, EC 1.2.1.5). Catalysed by aldehyde dehydrogenase (NAD(P)+): aldh3b1.
5alpha-Pregnane-3,20-dione <=> Progesterone. 5alpha-Pregnane-3,20-dione + NADP+ <=> Progesterone + NADPH + H+ (R02208, EC 1.3.1.22). Catalysed by 3-oxo-5-alpha-steroid 4-dehydrogenase 1: 107711310, srd5a1; 3-oxo-5-alpha-steroid 4-dehydrogenase 2: 107705374, 107739895, 107747406, 107757027; 3-oxo-5-alpha-steroid 4-dehydrogenase 3 / polyprenol reductase: srd5a3, 107755245.
Prostaglandin H2 <=> Prostaglandin G2. Prostaglandin H2 + Acceptor + H2O <=> Prostaglandin G2 + Reduced acceptor (R00073, EC 1.14.99.1). Catalysed by prostaglandin-endoperoxide synthase 1: 107720239, ptgs1 (107731054); prostaglandin-endoperoxide synthase 2: 107718138, 107722606, 107726413, ptgs2b (107732418).
Prostaglandin G2 <=> Arachidonate. Arachidonate + 2 Oxygen <=> Prostaglandin G2 (R01590, EC 1.14.99.1). Catalysed by prostaglandin-endoperoxide synthase 1: 107720239, ptgs1; prostaglandin-endoperoxide synthase 2: 107718138, 107722606, 107726413, ptgs2b.
Arachidonate <=> Phosphatidylcholine. Phosphatidylcholine + H2O <=> 1-Acyl-sn-glycero-3-phosphocholine + Arachidonate (R01317, EC 3.1.1.4). Catalysed by secretory phospholipase A2: 107706757, pla2g3, pla2g12b, 107727130, 107736597, pla2g10, 107752378, 107753147, 107753148, 107754746, 107758694, pla2g12a; phospholipase B1, membrane-associated: 107715939, 107721335, 107721878; cytosolic phospholipase A2: 107714036, 107714044, 107714054, 107715676, 107717062, 107717115, 107718137, 107719348, 107719349, 107722605, 107726419, 107732366, 107733547, 107733548, pla2g4c; calcium-independent phospholipase A2: 107717654, pla2g6; HRAS-like suppressor 3: 107730056, 107730656, 107741629, 107756446, 107756493.
Arachidonate <=> 12(S)-HPETE. Arachidonate + Oxygen <=> 12(S)-HPETE (R01596, EC 1.13.11.31). Catalysed by arachidonate 12-lipoxygenase: 107749792, 107750578.
12(S)-HPETE <=> Hepoxilin A3 (R07039, EC 5.4.4.7). Catalysed by hydroperoxy icosatetraenoate dehydratase/isomerase: 107756080.
12(S)-HPETE <=> Hepoxilin B3 (R07040, EC 5.4.4.7). Catalysed by hydroperoxy icosatetraenoate dehydratase/isomerase: 107756080.
Arachidonate <=> 14,15-EET. Arachidonate + Oxygen + NADPH + H+ <=> 14,15-EET + NADP+ + H2O (R07048, EC 1.14.14.1). Catalysed by cytochrome P450 family 2 subfamily J: 107737305.
14,15-EET <=> 14,15-DHET. 14,15-EET + H2O <=> 14,15-DHET (R07108, EC 3.3.2.10). Catalysed by soluble epoxide hydrolase / lipid-phosphate phosphatase: ephx2, 107733988.
Arachidonate <=> 11,12-EET. Arachidonate + Oxygen + NADPH + H+ <=> 11,12-EET + NADP+ + H2O (R07050, EC 1.14.14.1). Catalysed by cytochrome P450 family 2 subfamily J: 107737305.
11,12-EET <=> 11,12-DHET. 11,12-EET + H2O <=> 11,12-DHET (R07109, EC 3.3.2.10). Catalysed by soluble epoxide hydrolase / lipid-phosphate phosphatase: ephx2, 107733988.
Arachidonate <=> 8,9-EET. Arachidonate + Oxygen + NADPH + H+ <=> 8,9-EET + NADP+ + H2O (R07051, EC 1.14.14.1). Catalysed by cytochrome P450 family 2 subfamily J: 107737305.
8,9-EET <=> 8,9-DHET. 8,9-EET + H2O <=> 8,9-DHET (R07110, EC 3.3.2.10). Catalysed by soluble epoxide hydrolase / lipid-phosphate phosphatase: ephx2, 107733988.
Arachidonate <=> 5,6-EET. Arachidonate + Oxygen + NADPH + H+ <=> 5,6-EET + NADP+ + H2O (R07052, EC 1.14.14.1). Catalysed by cytochrome P450 family 2 subfamily J: 107737305.
5,6-EET <=> 5,6-DHET. 5,6-EET + H2O <=> 5,6-DHET (R07111, EC 3.3.2.10). Catalysed by soluble epoxide hydrolase / lipid-phosphate phosphatase: ephx2, 107733988.
Prostaglandin H2 <=> Prostaglandin I2 (R02267, EC 5.3.99.4). Catalysed by prostacyclin synthase: 107708106, 107713538.
Prostaglandin D2 <=> Prostaglandin H2. Prostaglandin H2 <=> Prostaglandin D2 (R02266, EC 5.3.99.2). Catalysed by prostaglandin-H2 D-isomerase: 107725160, 107727228, 107732854, 107741844, 107744241, lcn15 (107756329), 107758556.
Thromboxane A2 <=> Prostaglandin H2. Prostaglandin H2 <=> Thromboxane A2 (R02268, EC 5.3.99.5). Catalysed by thromboxane-A synthase: 107722474, 107738402.
Nicotinamide-beta-riboside <=> Nicotinamide. Nicotinamide-beta-riboside + Orthophosphate <=> Nicotinamide + alpha-D-Ribose 1-phosphate (R02294, EC 2.4.2.1). Catalysed by purine-nucleoside phosphorylase: 107705461, 107726338, 107727193, 107727769, 107728028, pnp5b, 107738767, pnp5a, 107750205, 107755717.
Nicotinamide-beta-riboside <=> Nicotinamide D-ribonucleotide. Nicotinamide D-ribonucleotide + H2O <=> Nicotinamide-beta-riboside + Orthophosphate (R02323, EC 3.1.3.5). Catalysed by 5'-nucleotidase: 107707024, 107707668, 107708657, 107710055, 107712434, 107713283, 107716328, nt5c1ab, nt5m, 107724290, 107729075, 107738462, 107744123, 107758759; 5'-nucleotidase: 107731502, nt5e.
Nicotinamide D-ribonucleotide <=> NAD+. NAD+ + H2O <=> AMP + Nicotinamide D-ribonucleotide (R00103, EC 3.6.1.22, 3.6.1.9). Catalysed by ectonucleotide pyrophosphatase/phosphodiesterase family member 1/3: 107733306, 107745282, 107747745; NAD+ diphosphatase: nudt12, 107751711, 107753329.
Nicotinamide D-ribonucleotide <=> NAD+. ATP + Nicotinamide D-ribonucleotide <=> Diphosphate + NAD+ (R00137, EC 2.7.7.1, 2.7.7.18). Catalysed by nicotinamide mononucleotide adenylyltransferase: 107706336, nmnat1, 107722048, nmnat2, nmnat3.
Nicotinamide D-ribonucleotide <=> Nicotinamide. Nicotinamide D-ribonucleotide + Diphosphate <=> Nicotinamide + 5-Phospho-alpha-D-ribose 1-diphosphate (R01271, EC 2.4.2.12). Catalysed by nicotinamide phosphoribosyltransferase: 107705339, 107718548, 107728616, 107739284.
Nicotinamide-beta-riboside <=> Nicotinamide D-ribonucleotide. ATP + Nicotinamide-beta-riboside <=> ADP + Nicotinamide D-ribonucleotide (R02324, EC 2.7.1.22). Catalysed by nicotinamide/nicotinate riboside kinase: 107710817, mibp2, 107723974, nmrk1, 107727561, 107734093, 107750947, 107753304.
Bilirubin <=> Bilirubin beta-diglucuronide. 2 UDP-glucuronate + Bilirubin <=> 2 UDP + Bilirubin beta-diglucuronide (R02389, EC 2.4.1.17). Catalysed by glucuronosyltransferase: 107709391, 107714140, 107720327, ugt5d1, 107723313, 107725071, 107725113, 107728043, 107728060, 107732349, 107737220, 107738533, 107739983, 107742408, 107751125, ugt5g1, 107755303.
Bilirubin <=> Biliverdin. Bilirubin + NAD+ <=> Biliverdin + NADH + H+ (R02391, EC 1.3.1.24). Catalysed by biliverdin reductase: blvra (107713657), 107757787; biliverdin reductase / flavin reductase: blvrb (107717620).
Bilirubin <=> Biliverdin. Bilirubin + NADP+ <=> Biliverdin + NADPH + H+ (R02393, EC 1.3.1.24). Catalysed by biliverdin reductase: blvra, 107757787; biliverdin reductase / flavin reductase: blvrb.
Cysteamine <=> Hypotaurine. Cysteamine + Oxygen <=> Hypotaurine (R02467, EC 1.13.11.19). Catalysed by cysteamine dioxygenase: 107719329, 107732747, adoa (107739062), 107745676, 107745677.
Deoxycytidine <=> Deoxyuridine. Deoxycytidine + H2O <=> Deoxyuridine + Ammonia (R02485, EC 3.5.4.5). Catalysed by cytidine deaminase: 107714500, 107714944, 107714980, 107738085, cdab, 107751839.
Deoxyuridine <=> dUMP. ATP + Deoxyuridine <=> ADP + dUMP (R02099, EC 2.7.1.21). Catalysed by thymidine kinase: tk1, 107725032, 107726782, 107728695.
Deoxyuridine <=> dUMP. dUMP + H2O <=> Deoxyuridine + Orthophosphate (R02102, EC 3.1.3.5, 3.1.3.89). Catalysed by 5'-nucleotidase: 107707024, 107707668, 107708657, 107710055, 107712434, 107713283, 107716328, nt5c1ab, nt5m, 107724290, 107729075, 107738462, 107744123, 107758759; 5'-deoxynucleotidase: 107716823, 107727645; 5'-nucleotidase: 107731502, nt5e.
Deoxyuridine <=> Uracil. Deoxyuridine + Orthophosphate <=> Uracil + 2-Deoxy-D-ribose 1-phosphate (R02484, EC 2.4.2.3, 2.4.2.4, 2.4.2.1). Catalysed by uridine phosphorylase: upp2, upp1, 107751513, 107752846; thymidine phosphorylase: 107725998, 107743597; purine-nucleoside phosphorylase: 107705461, 107726338, 107727193, 107727769, 107728028, pnp5b, 107738767, pnp5a, 107750205, 107755717.
(R)-Lactaldehyde <=> Methylglyoxal. (R)-Lactaldehyde + NAD+ <=> Methylglyoxal + NADH + H+ (R02527, EC 1.1.1.79). Catalysed by glyoxylate/hydroxypyruvate reductase: 107730677, 107750418, 107754183, grhpra.
(R)-S-Lactoylglutathione <=> Methylglyoxal. (R)-S-Lactoylglutathione <=> Glutathione + Methylglyoxal (R02530, EC 4.4.1.5). Catalysed by lactoylglutathione lyase: 107724589, 107734292.
Prostaglandin F2alpha <=> Prostaglandin E2. Prostaglandin F2alpha + NADP+ <=> Prostaglandin E2 + NADPH + H+ (R02581, EC 1.1.1.184, 1.1.1.189). Catalysed by carbonyl reductase 1: cbr1l, 107746284.
Prostaglandin E2 <=> Prostaglandin H2. Prostaglandin H2 <=> Prostaglandin E2 (R02265, EC 5.3.99.3). Catalysed by microsomal prostaglandin-E synthase 2: ptgesl (107711885), 107724867; microsomal prostaglandin-E synthase 1: 107710751, 107726289; cytosolic prostaglandin-E synthase: 107705749, 107716195, 107745455, ptges3b (107750889).
N-Trimethyl-2-aminoethylphosphonate <=> CMP-N-trimethyl-2-aminoethylphosphonate. CTP + N-Trimethyl-2-aminoethylphosphonate <=> Diphosphate + CMP-N-trimethyl-2-aminoethylphosphonate (R02590, EC 2.7.7.15). Catalysed by choline-phosphate cytidylyltransferase: 107705205, 107709348, 107717621, pcyt1bb, 107721854, pcyt1aa, 107748114, 107758059.
CMP-N-trimethyl-2-aminoethylphosphonate <=> Diacylglyceryl-N-trimethyl-2-aminoethylphosphonate. CMP-N-trimethyl-2-aminoethylphosphonate + 1,2-Diacyl-sn-glycerol <=> CMP + Diacylglyceryl-N-trimethyl-2-aminoethylphosphonate (R04922, EC 2.7.8.2). Catalysed by diacylglycerol cholinephosphotransferase: 107725616, chpt1; choline/ethanolamine phosphotransferase: 107720813, 107725317, cept1b.
beta-D-Fructose 2,6-bisphosphate <=> beta-D-Fructose 6-phosphate. beta-D-Fructose 2,6-bisphosphate + H2O <=> beta-D-Fructose 6-phosphate + Orthophosphate (R02731, EC 3.1.3.46). Catalysed by 6-phosphofructo-2-kinase / fructose-2,6-biphosphatase 3: 107748462, pfkfb3 (107755148); fructose-2,6-bisphosphatase: 107707420, 107710107, 107725934, tigara (107732792).
beta-D-Fructose 6-phosphate <=> alpha-D-Glucose 6-phosphate. alpha-D-Glucose 6-phosphate <=> beta-D-Fructose 6-phosphate (R02740, EC 5.3.1.9). Catalysed by glucose-6-phosphate isomerase: 107712583, 107723949, 107734969, 107752475.
2-Deoxy-D-ribose 1-phosphate <=> 2-Deoxy-D-ribose 5-phosphate (R02749, EC 5.4.2.7). Catalysed by phosphoglucomutase / phosphopentomutase: 107746017.
2-Deoxy-D-ribose 5-phosphate <=> D-Glyceraldehyde 3-phosphate. 2-Deoxy-D-ribose 5-phosphate <=> D-Glyceraldehyde 3-phosphate + Acetaldehyde (R01066, EC 4.1.2.4). Catalysed by deoxyribose-phosphate aldolase: 107725660, dera (107757227).
2-Deoxy-D-ribose 5-phosphate <=> Deoxyribose. 2-Deoxy-D-ribose 5-phosphate + ADP <=> Deoxyribose + ATP (R02750, EC 2.7.1.15). Catalysed by ribokinase: rbks, 107737448.
3-Oxoacyl-[acyl-carrier protein] <=> (3R)-3-Hydroxyacyl-[acyl-carrier protein]. (3R)-3-Hydroxyacyl-[acyl-carrier protein] + NADP+ <=> 3-Oxoacyl-[acyl-carrier protein] + NADPH + H+ (R02767, EC 1.1.1.-). Catalysed by carbonyl reductase 4 / 3-oxoacyl-[acyl-carrier protein] reductase beta subunit: 107718413, 107755259.
(3R)-3-Hydroxyacyl-[acyl-carrier protein] <=> trans-2,3-Dehydroacyl-[acyl-carrier protein]. (3R)-3-Hydroxyacyl-[acyl-carrier protein] <=> trans-2,3-Dehydroacyl-[acyl-carrier protein] + H2O (R10208, EC 4.2.1.-). Catalysed by 3-hydroxyacyl-thioester dehydratase, animal type: 107745404.
P1,P4-Bis(5'-xanthosyl) tetraphosphate <=> XTP. P1,P4-Bis(5'-xanthosyl) tetraphosphate + H2O <=> XTP + Xanthosine 5'-phosphate (R02805, EC 3.6.1.17). Catalysed by bis(5'-nucleosidyl)-tetraphosphatase: 107739745, 107754633.
XTP <=> Xanthosine 5'-phosphate. XTP + H2O <=> Xanthosine 5'-phosphate + Diphosphate (R02720, EC 3.6.1.66). Catalysed by XTP/dITP diphosphohydrolase: 107712840, 107733807.
21-Deoxycortisol <=> Cortisol. 21-Deoxycortisol + [Reduced NADPH---hemoprotein reductase] + Oxygen <=> Cortisol + [Oxidized NADPH---hemoprotein reductase] + H2O (R02838, EC 1.14.14.16). Catalysed by steroid 21-monooxygenase: cyp21a2.
5-Hydroxyindoleacetaldehyde <=> Serotonin. Serotonin + H2O + Oxygen <=> 5-Hydroxyindoleacetaldehyde + Ammonia + Hydrogen peroxide (R02908, EC 1.4.3.4). Catalysed by monoamine oxidase: 107720686, 107730423, maoa, 107756728.
Pantetheine <=> Pantetheine 4'-phosphate. ATP + Pantetheine <=> ADP + Pantetheine 4'-phosphate (R02971, EC 2.7.1.33). Catalysed by type II pantothenate kinase: pank2, 107715956, 107733768, 107744543, 107753437, 107758439.
Leukotriene B4 <=> Leukotriene A4. Leukotriene A4 + H2O <=> Leukotriene B4 (R03057, EC 3.3.2.6). Catalysed by leukotriene-A4 hydrolase: lta4h (107725980), 107744078.
Leukotriene A4 <=> 5(S)-HPETE. 5(S)-HPETE <=> Leukotriene A4 + H2O (R03058, EC 1.13.11.34). Catalysed by arachidonate 5-lipoxygenase: 107708393, 107713771, 107747471.
5(S)-HPETE <=> Arachidonate. Arachidonate + Oxygen <=> 5(S)-HPETE (R01595, EC 1.13.11.34). Catalysed by arachidonate 5-lipoxygenase: 107708393, 107713771, 107747471.
5(S)-HPETE <=> 5(S)-HETE. 2 Glutathione + 5(S)-HPETE <=> Glutathione disulfide + 5(S)-HETE + H2O (R07034, EC 1.11.1.12). Catalysed by phospholipid-hydroperoxide glutathione peroxidase: 107723219, 107739954.
Leukotriene C4 <=> Leukotriene A4. Leukotriene A4 + Glutathione <=> Leukotriene C4 (R03059, EC 4.4.1.20). Catalysed by leukotriene-C4 synthase: 107722431, 107733419.
3-Mercaptolactate <=> Mercaptopyruvate. 3-Mercaptolactate + NAD+ <=> Mercaptopyruvate + NADH + H+ (R03104, EC 1.1.1.27). Catalysed by L-lactate dehydrogenase: ldha, 107709949, ldhba, 107732284, 107744904, 107754382.
N-Formyl-L-aspartate <=> L-Aspartate. N-Formyl-L-aspartate + H2O <=> Formate + L-Aspartate (R00526, EC 3.5.1.15). Catalysed by aspartoacylase: aspa, 107731059.
4-Trimethylammoniobutanal <=> 4-Trimethylammoniobutanoate. 4-Trimethylammoniobutanal + NAD+ + H2O <=> 4-Trimethylammoniobutanoate + NADH + H+ (R03283, EC 1.2.1.3, 1.2.1.47). Catalysed by aldehyde dehydrogenase (NAD+): 107713209, 107717251, 107728351, aldh3a2a, 107729490, aldh16a1, 107731974, 107740012; aldehyde dehydrogenase family 9 member A1: aldh9a1b, 107731138, 107745793; aldehyde dehydrogenase family 7 member A1: aldh7a1.
4-Trimethylammoniobutanoate <=> Carnitine. 4-Trimethylammoniobutanoate + 2-Oxoglutarate + Oxygen <=> Carnitine + Succinate + CO2 (R02397, EC 1.14.11.1). Catalysed by gamma-butyrobetaine dioxygenase: 107740450, bbox1 (107755108).
Pseudouridine <=> Pseudouridine 5'-phosphate. ATP + Pseudouridine <=> ADP + Pseudouridine 5'-phosphate (R03315, EC 2.7.1.83). Catalysed by pseudouridylate synthase / pseudouridine kinase: 107716627, 107753568.
D-myo-Inositol 1,3-bisphosphate <=> Inositol 1-phosphate. D-myo-Inositol 1,3-bisphosphate + H2O <=> Inositol 1-phosphate + Orthophosphate (R03330, EC 3.1.3.64). Catalysed by myotubularin: 107749798, 107750584.
Protein lysine <=> Procollagen 5-hydroxy-L-lysine. Protein lysine + 2-Oxoglutarate + Oxygen <=> Procollagen 5-hydroxy-L-lysine + Succinate + CO2 (R03376, EC 1.14.11.4). Catalysed by procollagen-lysine,2-oxoglutarate 5-dioxygenase 1: 107710769, plod1a (107748983); procollagen-lysine,2-oxoglutarate 5-dioxygenase 2: plod2 (107739122), 107757404; lysyl hydroxylase/galactosyltransferase/glucosyltransferase: 107709211, 107737962.
Procollagen 5-hydroxy-L-lysine <=> 5-(D-Galactosyloxy)-L-lysine-procollagen. UDP-alpha-D-galactose + Procollagen 5-hydroxy-L-lysine <=> UDP + 5-(D-Galactosyloxy)-L-lysine-procollagen (R03380, EC 2.4.1.50). Catalysed by collagen beta-1,O-galactosyltransferase: 107711180, 107713265, 107713788, 107715500, 107717557, 107744239, 107748005, 107751084, 107757371; lysyl hydroxylase/galactosyltransferase/glucosyltransferase: 107709211, 107737962.
L-Hydroxylysine <=> 5-Phosphooxy-L-lysine. GTP + L-Hydroxylysine <=> GDP + 5-Phosphooxy-L-lysine (R03378, EC 2.7.1.81). Catalysed by hydroxylysine kinase: hykk.2 (107732649), 107744196.
5-Phosphooxy-L-lysine <=> L-2-Aminoadipate 6-semialdehyde. 5-Phosphooxy-L-lysine + H2O <=> L-2-Aminoadipate 6-semialdehyde + Ammonia + Orthophosphate (R10270, EC 4.2.3.134). Catalysed by 5-phosphonooxy-L-lysine phospho-lyase: 107718273, 107743705.
1-(1-Alkenyl)-sn-glycero-3-phosphoethanolamine <=> sn-Glycero-3-phosphoethanolamine. 1-(1-Alkenyl)-sn-glycero-3-phosphoethanolamine + H2O <=> Aldehyde + sn-Glycero-3-phosphoethanolamine (R03415, EC 3.3.2.2). Catalysed by alkenylglycerophosphocholine hydrolase: 107731175, 107755106.
N6,N6,N6-Trimethyl-L-lysine <=> (3S)-3-Hydroxy-N6,N6,N6-trimethyl-L-lysine. N6,N6,N6-Trimethyl-L-lysine + 2-Oxoglutarate + Oxygen <=> (3S)-3-Hydroxy-N6,N6,N6-trimethyl-L-lysine + Succinate + CO2 (R03451, EC 1.14.11.8). Catalysed by trimethyllysine dioxygenase: tmlhe (107715863), 107742426.
1D-myo-Inositol 3,4,5,6-tetrakisphosphate <=> 1D-myo-Inositol 1,3,4,5,6-pentakisphosphate. ATP + 1D-myo-Inositol 3,4,5,6-tetrakisphosphate <=> ADP + 1D-myo-Inositol 1,3,4,5,6-pentakisphosphate (R03479, EC 2.7.1.134). Catalysed by inositol-1,3,4-trisphosphate 5/6-kinase / inositol-tetrakisphosphate 1-kinase: itpk1a, 107721336, itpk1b, 107755687.
Phylloquinone <=> Vitamin K1 epoxide. Phylloquinone + Oxidized dithiothreitol + H2O <=> Vitamin K1 epoxide + Dithiothreitol (R03511, EC 1.17.4.4). Catalysed by vitamin-K-epoxide reductase (warfarin-sensitive): 107719344, 107719575, 107734370.
Vitamin K1 epoxide <=> Phylloquinol. Gla protein + Vitamin K1 epoxide + H2O <=> Gla protein precursor + Phylloquinol + CO2 + Oxygen (R05144, EC 4.1.1.90). Catalysed by vitamin K-dependent gamma-carboxylase: 107713363, 107744113.
2-Hydroxyglutarate <=> 2-Oxoglutarate. 2-Hydroxyglutarate + FAD <=> 2-Oxoglutarate + FADH2 (R03534, EC 1.1.99.2). Catalysed by 2-hydroxyglutarate dehydrogenase: l2hgdh (107705441), 107736610.
Carbamate <=> Carbamoyl phosphate. ATP + Carbamate <=> ADP + Carbamoyl phosphate (R01395, EC 6.3.5.5). Catalysed by carbamoyl-phosphate synthase / aspartate carbamoyltransferase / dihydroorotase: cad.
L-Selenocysteine <=> L-Alanine + Hydrogen selenide. L-Selenocysteine + Reduced acceptor <=> Hydrogen selenide + L-Alanine + Acceptor (R03599, EC 4.4.1.16). Catalysed by selenocysteine lyase: scly (107736620).
Hydrogen selenide <=> Selenophosphoric acid. ATP + Hydrogen selenide + H2O <=> AMP + Selenophosphoric acid + Orthophosphate (R03595, EC 2.7.9.3). Catalysed by selenide, water dikinase: 107710385, sephs1 (107719963).
Selenophosphoric acid <=> L-Selenocysteinyl-tRNA(Sec). O-Phosphoseryl-tRNA(Sec) + Selenophosphoric acid + H2O <=> L-Selenocysteinyl-tRNA(Sec) + 2 Orthophosphate (R08224, EC 2.9.1.2). Catalysed by O-phospho-L-seryl-tRNASec:L-selenocysteinyl-tRNA synthase: sepsecs (107709093), sepsecs (107728650).
Linoleate <=> Phosphatidylcholine. Phosphatidylcholine + H2O <=> 1-Acyl-sn-glycero-3-phosphocholine + Linoleate (R07064, EC 3.1.1.4). Catalysed by secretory phospholipase A2: 107706757, pla2g3, pla2g12b, 107727130, 107736597, pla2g10, 107752378, 107753147, 107753148, 107754746, 107758694, pla2g12a; phospholipase B1, membrane-associated: 107715939, 107721335, 107721878; cytosolic phospholipase A2: 107714036, 107714044, 107714054, 107715676, 107717062, 107717115, 107718137, 107719348, 107719349, 107722605, 107726419, 107732366, 107733547, 107733548, pla2g4c; calcium-independent phospholipase A2: 107717654, pla2g6; HRAS-like suppressor 3: 107730056, 107730656, 107741629, 107756446, 107756493.
Glutaminyl-tRNA <=> L-Glutamine. ATP + L-Glutamine + tRNA(Gln) <=> AMP + Diphosphate + Glutaminyl-tRNA (R03652, EC 6.1.1.18). Catalysed by glutaminyl-tRNA synthetase: 107727984, 107738933.
L-Dopachrome <=> 5,6-Dihydroxyindole-2-carboxylate (R03673, EC 5.3.3.12). Catalysed by dopachrome tautomerase: dct (107722116).
5,6-Dihydroxyindole-2-carboxylate <=> 5,6-Indolequinone-2-carboxylic acid. 2 5,6-Dihydroxyindole-2-carboxylate + Oxygen <=> 2 5,6-Indolequinone-2-carboxylic acid + 2 H2O (R08965, EC 1.14.18.-). Catalysed by tyrosinase-related protein 1: 107746034, tyrp1a (107752677).
5,6-Dihydroxyindole <=> Indole-5,6-quinone. 2 5,6-Dihydroxyindole + Oxygen <=> 2 Indole-5,6-quinone + 2 H2O (R04884, EC 1.14.18.1). Catalysed by tyrosinase: 107731812, tyr.
2-Dehydro-3-deoxy-L-fuconate <=> L-Fuconate. L-Fuconate <=> 2-Dehydro-3-deoxy-L-fuconate + H2O (R03688, EC 4.2.1.68). Catalysed by L-fuconate dehydratase: enosf1 (107738915).
Aminoacetone <=> Methylglyoxal. Aminoacetone + H2O + Oxygen <=> Methylglyoxal + Ammonia + Hydrogen peroxide (R02529, EC 1.4.3.21, 1.4.3.4). Catalysed by monoamine oxidase: 107720686, 107730423, maoa, 107756728; primary-amine oxidase: aoc2.
Linoleoyl-CoA <=> gamma-Linolenoyl-CoA. Linoleoyl-CoA + 2 Ferrocytochrome b5 + Oxygen + 2 H+ <=> gamma-Linolenoyl-CoA + 2 Ferricytochrome b5 + 2 H2O (R03814, EC 1.14.19.3). Catalysed by acyl-CoA 6-desaturase (Delta-6 desaturase): fads2 (107754339).
Phylloquinone <=> Phylloquinol. Phylloquinone + NADH + H+ <=> Phylloquinol + NAD+ (R03816, EC 1.6.5.2). Catalysed by NAD(P)H dehydrogenase (quinone): 107725238, nqo1, 107739951.
Tryparedoxin <=> Tryparedoxin disulfide. 2'-Deoxyribonucleoside diphosphate + Tryparedoxin disulfide + H2O <=> Ribonucleoside diphosphate + Tryparedoxin (R08363, EC 1.17.4.1). Catalysed by ribonucleoside-diphosphate reductase subunit M1: rrm1; ribonucleoside-diphosphate reductase subunit M2: 107710585, rrm2, rrm2b, 107756588.
Protein lysine <=> Protein N6-methyl-L-lysine. Protein lysine + S-Adenosyl-L-methionine <=> Protein N6-methyl-L-lysine + S-Adenosyl-L-homocysteine (R03875, EC 2.1.1.354, 2.1.1.355, 2.1.1.356, 2.1.1.357, 2.1.1.359, 2.1.1.360, 2.1.1.361, 2.1.1.364, 2.1.1.367, 2.1.1.370, 2.1.1.371, 2.1.1.60). Catalysed by [histone H3]-lysine9 N-methyltransferase (ecotropic virus integration site 1 protein): 107730859, 107752009; [histone H3]-lysine4 N-trimethyltransferase ASH1L: 107707165, 107724081, ash1l (107739498), 107743194; [histone H3]-lysine4 N-trimethyltransferase MLL1: 107718271, 107743706; [histone H3]-lysine4 N-trimethyltransferase MLL2: kmt2d (107708781), 107716211; [histone H3]-lysine4 N-trimethyltransferase MLL3: 107709778, 107711680, 107727489, 107755698; [histone H3]-lysine4 N-trimethyltransferase MLL5: kmt2e (107710662), 107755882; [histone H3]-lysine9 N-trimethyltransferase SUV39H: suv39h1b (107707679), 107711921, suv39h1a (107731148); [histone H3]-lysine9 N-trimethyltransferase EHMT: 107706570, ehmt1a (107709696), 107736883, 107739706, 107751678, 107757960; [histone H3]-lysine4 N-trimethyltransferase SETD1: 107729457, 107737760, 107753154, setd1ba (107758578); [histone H3]-lysine36 N-trimethyltransferase: 107743179, 107752833; [histone H3]-lysine36 N-dimethyltransferase NSD2: 107747575; [histone H3]-lysine4 N-dimethyltransferase / [histone H3]-lysine27 N-dimethyltransferase: 107705078, nsd3 (107720716); [histone H3]-lysine4/36 N-trimethyltransferase SMYD: 107707324, 107712675, smyd3 (107725592), 107729232, smyd2b (107731509), 107733184, smyd1a (107745315), 107752785; [histone H3]-lysine79 N-trimethyltransferase: 107719574, 107729667; [histone H4]-lysine20 N-methyltransferase SETD8: 107706747, 107722327, 107728092, kmt5ab (107740028); [histone H3]-lysine27 N-trimethyltransferase EZH2: ezh2 (107727220), 107741938; [histone H3]-lysine4 N-methyltransferase: setd7 (107756477); [histone H3]-lysine9 N-trimethyltransferase PRDM2: 107711945, 107717533, 107727828, 107749449; [histone H3]-lysine36 N-dimethyltransferase SETMAR: setmar (107718240); [histone H3]-lysine4 N-trimethyltransferase MLL4: 107724085, 107739503, 107745205, 107747652; [histone H3]-lysine36 N-dimethyltransferase NSD1: 107707133, 107732327, 107749737, 107750369; [histone H3]-lysine27 N-trimethyltransferase EZH1: 107720007, 107721487; [histone H3]-lysine9 N-trimethyltransferase SETDB2: setdb2 (107751060); calmodulin-lysine N-methyltransferase: 107711417, camkmt (107733780); [histone H4]-lysine20 N-methyltransferase PRDM6: 107713557, 107726219; [histone H3]-lysine4 N-trimethyltransferase PRDM7/9: 107713071, 107741704; [histone H3]-lysine9 N-methyltransferase: 107710791, prdm16 (107748963).
Protein N6-methyl-L-lysine <=> Protein N6,N6-dimethyl-L-lysine. S-Adenosyl-L-methionine + Protein N6-methyl-L-lysine <=> S-Adenosyl-L-homocysteine + Protein N6,N6-dimethyl-L-lysine (R04866, EC 2.1.1.354, 2.1.1.355, 2.1.1.356, 2.1.1.357, 2.1.1.359, 2.1.1.360, 2.1.1.362, 2.1.1.370, 2.1.1.371, 2.1.1.60). Catalysed by [histone H3]-lysine4 N-trimethyltransferase ASH1L: 107707165, 107724081, ash1l, 107743194; [histone H3]-lysine4 N-trimethyltransferase MLL1: 107718271, 107743706; [histone H3]-lysine4 N-trimethyltransferase MLL2: kmt2d, 107716211; [histone H3]-lysine4 N-trimethyltransferase MLL3: 107709778, 107711680, 107727489, 107755698; [histone H3]-lysine4 N-trimethyltransferase MLL5: kmt2e, 107755882; [histone H3]-lysine9 N-trimethyltransferase SUV39H: suv39h1b, 107711921, suv39h1a; [histone H3]-lysine9 N-trimethyltransferase EHMT: 107706570, ehmt1a, 107736883, 107739706, 107751678, 107757960; [histone H3]-lysine4 N-trimethyltransferase SETD1: 107729457, 107737760, 107753154, setd1ba; [histone H3]-lysine36 N-trimethyltransferase: 107743179, 107752833; [histone H3]-lysine36 N-dimethyltransferase NSD2: 107747575; [histone H3]-lysine4 N-dimethyltransferase / [histone H3]-lysine27 N-dimethyltransferase: 107705078, nsd3; [histone H3]-lysine4/36 N-trimethyltransferase SMYD: 107707324, 107712675, smyd3, 107729232, smyd2b, 107733184, smyd1a, 107752785; [histone H3]-lysine79 N-trimethyltransferase: 107719574, 107729667; [histone H4]-N-methyl-L-lysine20 N-methyltransferase: 107726382, 107729507, kmt5c (107732880), kmt5b (107738677); [histone H3]-lysine27 N-trimethyltransferase EZH2: ezh2, 107741938; [histone H3]-lysine9 N-trimethyltransferase PRDM2: 107711945, 107717533, 107727828, 107749449; [histone H3]-lysine36 N-dimethyltransferase SETMAR: setmar; [histone H3]-lysine4 N-trimethyltransferase MLL4: 107724085, 107739503, 107745205, 107747652; [histone H3]-lysine36 N-dimethyltransferase NSD1: 107707133, 107732327, 107749737, 107750369; [histone H3]-lysine27 N-trimethyltransferase EZH1: 107720007, 107721487; [histone H3]-lysine9 N-trimethyltransferase SETDB2: setdb2; calmodulin-lysine N-methyltransferase: 107711417, camkmt; [histone H3]-lysine4 N-trimethyltransferase PRDM7/9: 107713071, 107741704.

Name of this pathway: Metabolic pathways - Sinocyclocheilus rhinocerous
KEGG pathway srx01100
